SRR9220414.asm1 (Gibbons-Lab/2021_microbiome_course_data): Glycolysis / Gluconeogenesis
Organism: an organism or community that the file does not name
23 reactions and 24 genes.
The model file names no subsystems; reactions are grouped by the subsystem or pathway that their identifiers have in BiGG, VMH, KEGG or MetaCyc, so a group may be only a fragment of its pathway.

1. Alcohol dehydrogenase (ethanol, NADP) (ALCD2y), EC 1.1.1.1, 1.1.1.184, 1.1.1.2, 1.1.1.21, 1.1.1.71
   Ethanol + NADP+ <-> Acetaldehyde + H+ + NADPH  (cytosol)
   Genes: k141_41_1 or k141_67_18 or k141_68_95
   KEGG R00746; MetaNetX MNXR95726

2. Enolase (ENO), EC 4.2.1.11
   D-Glycerate 2-phosphate <-> H2O + Phosphoenolpyruvate  (cytosol)
   Genes: k141_68_27
   Rhea 10164, 10165; KEGG R00658; MetaNetX MNXR97932

3. Pyruvate kinase (PYK), EC 2.7.1.40
   ADP + H+ + Phosphoenolpyruvate -> ATP + Pyruvate  (cytosol)
   Genes: k141_34_11
   Rhea 18157, 18158; KEGG R00200; MetaNetX MNXR103371

4. L-lactate dehydrogenase (LDH_L), EC 1.1.1.27
   L-Lactate + NAD+ <-> H+ + NADH + Pyruvate  (cytosol)
   Genes: k141_12_50 or k141_41_17 or (k141_12_50 and k141_41_17)
   Rhea 23444, 23445; KEGG R00703; MetaNetX MNXR101040

5. Pyruvate dehydrogenase (PDH), EC 1.2.1.51, 1.2.4.1, 1.8.1.4, 2.3.1.12
   CoA + NAD+ + Pyruvate -> Acetyl-CoA + CO2 + NADH  (cytosol)
   Genes: k141_16_56 or k141_68_81
   Rhea 28042, 28043; KEGG R00209; MetaNetX MNXR102425

6. Fructose-bisphosphate aldolase (FBA), EC 4.1.2.13
   D-Fructose 1,6-bisphosphate <-> Dihydroxyacetone phosphate + Glyceraldehyde 3-phosphate  (cytosol)
   Genes: k141_63_12
   Rhea 14729, 14730; KEGG R01068; MetaNetX MNXR99459

7. Triose-phosphate isomerase (TPI), EC 5.3.1.1
   Dihydroxyacetone phosphate <-> Glyceraldehyde 3-phosphate  (cytosol)
   Genes: k141_12_52 or k141_12_53
   Rhea 18585, 18586; KEGG R01015; MetaNetX MNXR104918

8. Glyceraldehyde-3-phosphate dehydrogenase (GAPD), EC 1.2.1.12, 1.2.1.59
   Glyceraldehyde 3-phosphate + NAD+ + Phosphate <-> 3-Phospho-D-glyceroyl phosphate + H+ + NADH  (cytosol)
   Genes: k141_41_81
   Rhea 10300, 10301; KEGG R01061; MetaNetX MNXR100040

9. Glyceraldehyde-3-phosphate dehydrogenase (NAD(P)+) (phosphorylating) (GAPDi_nadp), EC 1.2.1.13, 1.2.1.59
   3-Phospho-D-glyceroyl phosphate + H+ + NADPH -> Glyceraldehyde 3-phosphate + NADP+ + Phosphate  (cytosol)
   Genes: k141_41_81
   Rhea 10296, 10297; KEGG R01063; MetaNetX MNXR100041

10. Phosphoglycerate kinase (PGK), EC 2.7.2.3
   3-Phospho-D-glycerate + ATP <-> 3-Phospho-D-glyceroyl phosphate + ADP  (cytosol)
   Genes: k141_12_53
   Rhea 14801, 14802; KEGG R01512; MetaNetX MNXR102538

11. Fructose-bisphosphatase (FBP), EC 3.1.3.11
   D-Fructose 1,6-bisphosphate + H2O -> D-Fructose 6-phosphate + Phosphate  (cytosol)
   Genes: k141_28_19
   Rhea 11064, 11065; MetaNetX MNXR99465

12. Glucose 6 phosphate isomerase (G6PI3), EC 5.3.1.9
   Beta D glucose 6 phosphate <-> D-Fructose 6-phosphate  (cytosol)
   Genes: k141_1_149
   KEGG R03321; MetaNetX MNXR99910

13. Glucose-6-phosphate isomerase (PGI), EC 5.3.1.9
   D-Glucose 6-phosphate <-> D-Fructose 6-phosphate  (cytosol)
   Genes: k141_1_149
   MetaNetX MNXR102535

14. Glucose-6-phosphateisomerase,glycosome (PGI1c)
   Alpha-D-glucose 6 phosphate <-> D-Fructose 6-phosphate  (cytosol)
   Genes: k141_1_149

15. Glucose-1-phosphatase (G1PP), EC 3.1.3.10
   D-Glucose 1-phosphate + H2O -> D-Glucose + Phosphate  (cytosol)
   Genes: k141_68_47
   Rhea 19933, 19934; KEGG R00304; MetaNetX MNXR99844

16. Hexokinase (D-glucose:ATP) (HEX1), EC 2.7.1.1, 2.7.1.2
   ATP + D-Glucose -> ADP + D-Glucose 6-phosphate + H+  (cytosol)
   Genes: k141_47_11 or k141_67_8
   Rhea 17825, 17826; KEGG R00299; MetaNetX MNXR100612

17. Glucose-6-phosphate phosphatase (G6PP), EC 3.1.3.58, 3.1.3.9
   D-Glucose 6-phosphate + H2O -> D-Glucose + Phosphate  (cytosol)
   Genes: k141_47_11 or k141_68_47
   Rhea 16689, 16690; KEGG R00303; MetaNetX MNXR99912

18. Glycine-cleavage complex (GCCc), EC 1.8.1.4
   Dihydrolipolprotein H2S2X + NAD+ -> H+ + Lipoylprotein S2X + NADH  (cytosol)
   Genes: k141_16_56 or k141_68_81 or (k141_16_56 and k141_56_53)
   KEGG R03815; MetaNetX MNXR100069

19. Glucose-1-phosphate adenylyltransferase (GLGC), EC 2.7.7.27
   ATP + D-Glucose 1-phosphate + H+ -> ADPglucose + Diphosphate  (cytosol)
   Genes: k141_53_105
   Rhea 12120, 12121; KEGG R00948; MetaNetX MNXR100243

20. Glucokinase/hexokinase (glc-A) (GLUKA_1)
   ATP + Alpha D-glucose -> ADP + Alpha-D-glucose 6 phosphate + H+  (cytosol)
   Genes: k141_67_8

21. Phosphoglycerate mutase (PGM), EC 5.4.2.1, 5.4.2.11, 5.4.2.12
   D-Glycerate 2-phosphate <-> 3-Phospho-D-glycerate  (cytosol)
   Genes: k141_16_29 or k141_53_86
   Rhea 15901, 15902; KEGG R01518; MetaNetX MNXR102547

22. 1,4-alpha-glucan branching enzyme (glycogen -> bglycogen) (GLBRAN2), EC 2.4.1.18
   Glycogen C6H10O5 -> Branching glycogen  (cytosol)
   Genes: k141_68_4
   MetaNetX MNXR100155

23. Glycogen debranching enzyme (bglycogen -> glycogen) (GLDBRAN2), EC 2.4.1.18
   Branching glycogen -> Glycogen C6H10O5  (cytosol)
   Genes: k141_39_25
   MetaNetX MNXR100155